Serinicoccus-marinus (paromita98/RECONSTRUCTION-OF-GENOME-SCALE-METABOLIC-MODEL): pyruvate fermentation to hexanol (engineered)
Organism: Serinicoccus marinus
37 reactions and 6 genes.

1. (S)-3-Hydroxybutanoyl-CoA:NAD+ oxidoreductase, EC 1.1.1.35
   NAD + (S)-3-Hydroxybutyryl-CoA <=> H+ + NADH + Acetoacetyl-CoA  (cytosol)
   Genes: NZ_CP043808_1_235633_234791 or NZ_CP043808_1_659720_661366

2. Acetyl-CoA:acetyl-CoA C-acetyltransferase, EC 2.3.1.9
   2 Acetyl-CoA <=> CoA + Acetoacetyl-CoA  (cytosol)
   Genes: NZ_CP043808_1_1685026_1683836 or NZ_CP043808_1_2551709_2550525 or NZ_CP043808_1_568861_567644

3. (S)-3-Hydroxybutanoyl-CoA hydro-lyase, EC 4.2.1.150
   (S)-3-Hydroxybutyryl-CoA <=> H2O + Crotonyl-CoA  (cytosol)

4. (3R)-3-Hydroxybutanoyl-CoA hydro-lyase, EC 4.2.1.150
   (R)-3-Hydroxybutanoyl-CoA <=> H2O + Crotonyl-CoA  (cytosol)

5. rxn03874, EC 4.2.1.150
   H2O + H+ + Crotonyl-CoA <=> 3-Hydroxybutanoyl-CoA  (cytosol)

6. (S)-3-Hydroxydodecanoyl-CoA hydro-lyase, EC 4.2.1.17
   (S)-3-Hydroxydodecanoyl-CoA <=> H2O + (2E)-Dodecenoyl-CoA  (cytosol)

7. (S)-3-Hydroxyhexadecanoyl-CoA:NAD+ oxidoreductase, EC 1.1.1.211
   NAD + (S)-3-Hydroxyhexadecanoyl-CoA <=> H+ + NADH + 3-Oxopalmitoyl-CoA  (cytosol)
   Genes: NZ_CP043808_1_235633_234791 or NZ_CP043808_1_659720_661366

8. (S)-3-Hydroxyhexadecanoyl-CoA hydro-lyase, EC 4.2.1.17
   (S)-3-Hydroxyhexadecanoyl-CoA <=> H2O + (2E)-Hexadecenoyl-CoA  (cytosol)

9. (S)-3-Hydroxydodecanoyl-CoA:NAD+ oxidoreductase, EC 1.1.1.211
   NAD + (S)-3-Hydroxydodecanoyl-CoA <=> H+ + NADH + 3-Oxododecanoyl-CoA  (cytosol)
   Genes: NZ_CP043808_1_235633_234791 or NZ_CP043808_1_659720_661366

10. (S)-Hydroxydecanoyl-CoA:NAD+ oxidoreductase, EC 1.1.1.211
   NAD + (S)-Hydroxydecanoyl-CoA <=> H+ + NADH + 3-Oxodecanoyl-CoA  (cytosol)
   Genes: NZ_CP043808_1_235633_234791 or NZ_CP043808_1_659720_661366

11. (S)-Hydroxydecanoyl-CoA hydro-lyase, EC 4.2.1.17
   (S)-Hydroxydecanoyl-CoA <=> H2O + (2E)-Decenoyl-CoA  (cytosol)

12. (S)-Hydroxyoctanoyl-CoA:NAD+ oxidoreductase, EC 1.1.1.211
   NAD + (S)-Hydroxyoctanoyl-CoA <=> H+ + NADH + 3-Oxooctanoyl-CoA  (cytosol)
   Genes: NZ_CP043808_1_235633_234791 or NZ_CP043808_1_659720_661366

13. (S)-Hydroxyoctanoyl-CoA hydro-lyase, EC 4.2.1.17
   (S)-Hydroxyoctanoyl-CoA <=> H2O + (2E)-Octenoyl-CoA  (cytosol)

14. (S)-Hydroxyhexanoyl-CoA:NAD+ oxidoreductase, EC 1.1.1.211
   NAD + (S)-Hydroxyhexanoyl-CoA <=> H+ + NADH + 3-Oxohexanoyl-CoA  (cytosol)
   Genes: NZ_CP043808_1_235633_234791 or NZ_CP043808_1_659720_661366

15. butanoyl-CoA:acetyl-CoA C-butanoyltransferase, EC 2.3.1.9, 2.3.1.16
   Acetyl-CoA + Butyryl-CoA <=> CoA + 3-Oxohexanoyl-CoA  (cytosol)
   Genes: NZ_CP043808_1_2551709_2550459 or NZ_CP043808_1_568861_567644

16. (S)-Hydroxyhexanoyl-CoA hydro-lyase, EC 4.2.1.17
   (S)-Hydroxyhexanoyl-CoA <=> H2O + (2E)-Hexenoyl-CoA  (cytosol)

17. 3alpha,7alpha,24-trihydroxy-5beta-cholestanoyl-CoA:NAD+ oxidoreductase, EC 1.1.1.35
   NAD + 3alpha,7alpha,24-Trihydroxy-5beta-cholestanoyl-CoA <=> H+ + NADH + 3alpha,7alpha-Dihydroxy-5beta-24-oxocholestanoyl-CoA  (cytosol)
   Genes: NZ_CP043808_1_235633_234791 or NZ_CP043808_1_659720_661366

18. 3alpha,7alpha,12alpha,24-tetrahydroxy-5beta-cholestanoyl-CoA:NAD+ oxidoreductase, EC 1.1.1.35
   NAD + 3alpha,7alpha,12alpha,24-Tetrahydroxy-5beta-cholestanoyl-CoA <=> H+ + NADH + 3alpha,7alpha,12alpha-Trihydroxy-5beta-24-oxocholestanoyl-CoA  (cytosol)
   Genes: NZ_CP043808_1_235633_234791 or NZ_CP043808_1_659720_661366

19. 3alpha,7alpha,12alpha,24-tetrahydroxy-5beta-cholestanoyl-CoA:NAD+ oxidoreductase, EC 1.1.1.35
   NAD + (24R,25R)-3alpha,7alpha,12alpha,24-Tetrahydroxy-5beta-cholestan-26- oyl-CoA <=> H+ + NADH + 3alpha,7alpha,12alpha-Trihydroxy-5beta-24-oxocholestanoyl-CoA  (cytosol)
   Genes: NZ_CP043808_1_235633_234791 or NZ_CP043808_1_659720_661366

20. (3S)-3-Hydroxyacyl-CoA:NAD+ oxidoreductase, EC 1.1.1.35
   NAD + (Hydroxymethylphenyl)succinyl-CoA <=> H+ + NADH + Benzoylsuccinyl-CoA  (cytosol)
   Genes: NZ_CP043808_1_235633_234791 or NZ_CP043808_1_659720_661366

21. (S)-3-hydroxyacyl-CoA:NAD+ oxidoreductase, EC 1.1.1.35
   H+ + NADH + 3-Oxoadipyl-CoA => NAD + (3S)-3-Hydroxyadipyl-CoA  (cytosol)
   Genes: NZ_CP043808_1_235633_234791 or NZ_CP043808_1_659720_661366

22. (3S)-3-Hydroxyacyl-CoA:NAD+ oxidoreductase, EC 1.1.1.211
   NAD + (S)-3-Hydroxyacyl-CoA <=> H+ + NADH + 3-Oxoacyl-CoA  (cytosol)
   Genes: NZ_CP043808_1_235633_234791 or NZ_CP043808_1_659720_661366

23. (3S)-3-Hydroxyacyl-CoA hydro-lyase, EC 4.2.1.17
   (S)-3-Hydroxyacyl-CoA <=> H2O + trans-2-Enoyl-CoA  (cytosol)

24. (S)-3-Hydroxytetradecanoyl-CoA:NAD+ oxidoreductase, EC 1.1.1.211
   H+ + NADH + 3-Oxotetradecanoyl-CoA => NAD + (S)-3-Hydroxytetradecanoyl-CoA  (cytosol)
   Genes: NZ_CP043808_1_235633_234791 or NZ_CP043808_1_659720_661366

25. (S)-3-Hydroxytetradecanoyl-CoA hydro-lyase, EC 4.2.1.17
   (S)-3-Hydroxytetradecanoyl-CoA <=> H2O + (2E)-Tetradecenoyl-CoA  (cytosol)

26. rxn07679, EC 4.2.1.17
   3-Hydroxy-OPC8-CoA <=> H2O + trans-2-Enoyl-OPC8-CoA  (cytosol)

27. rxn07680, EC 1.1.1.211
   NAD + 3-Hydroxy-OPC8-CoA <=> H+ + NADH + 3-Oxo-OPC8-CoA  (cytosol)
   Genes: NZ_CP043808_1_235633_234791 or NZ_CP043808_1_659720_661366

28. rxn07683, EC 4.2.1.17
   3-Hydroxy-OPC6-CoA <=> H2O + trans-2-Enoyl-OPC6-CoA  (cytosol)

29. rxn07684, EC 1.1.1.211
   NAD + 3-Hydroxy-OPC6-CoA <=> H+ + NADH + 3-Oxo-OPC6-CoA  (cytosol)
   Genes: NZ_CP043808_1_235633_234791 or NZ_CP043808_1_659720_661366

30. rxn07687, EC 4.2.1.17
   3-Hydroxy-OPC4-CoA <=> H2O + trans-2-Enoyl-OPC4-CoA  (cytosol)

31. rxn07688, EC 1.1.1.211
   NAD + 3-Hydroxy-OPC4-CoA <=> H+ + NADH + 3-Oxo-OPC4-CoA  (cytosol)
   Genes: NZ_CP043808_1_235633_234791 or NZ_CP043808_1_659720_661366

32. 3-hydroxy-5-methylhex-4-enoyl-CoA:NAD+ oxidoreductase, EC 1.1.1.35
   NAD + 3-Hydroxy-5-methylhex-4-enoyl-CoA <=> H+ + NADH + 5-Methyl-3-oxo-4-hexenoyl-CoA  (cytosol)
   Genes: NZ_CP043808_1_235633_234791 or NZ_CP043808_1_659720_661366

33. 3-hydroxyacyl-CoA dehydrogenase (3-oxooctadecanoyl-CoA), EC 1.1.1.35
   NAD + (S)-3-Hydroxyoctadecanoyl-CoA => H+ + NADH + 3-Oxostearoyl-CoA  (cytosol)
   Genes: NZ_CP043808_1_235633_234791 or NZ_CP043808_1_659720_661366

34. 3-Hydroxy-2-methylpropanoate:NAD+ oxidoreductase, EC 1.1.1.35
   NAD + (2R)-3-hydroxy-2-methylpropanoate <=> H+ + NADH + (2S)-2-methyl-3-oxopropanoate  (cytosol)
   Genes: NZ_CP043808_1_235633_234791 or NZ_CP043808_1_659720_661366

35. pyruvate ferredoxin oxidoreductase, EC 1.2.7.1, 1.2.7.2
   H+ + CO2 + Acetyl-CoA + 2 Reducedferredoxin <=> Pyruvate + CoA + 2 Oxidizedferredoxin  (cytosol)

36. PDH2, EC 1.2.7.1, 1.2.7.2
   2 H+ + Pyruvate + CoA + FMN => CO2 + Acetyl-CoA + FMNH2  (cytosol)

37. 2-oxobutanoate:ferredoxin 2-oxidoreductase (CoA-propionylating), EC 1.2.7.1, 1.2.7.2
   CoA + 2-Oxobutyrate + 2 Oxidizedferredoxin => H+ + CO2 + Propionyl-CoA + 2 Reducedferredoxin  (cytosol)